A KEGG organism pathway
Organism: Candidatus Carsonella ruddii PC (Prokaryotes > Bacteria > other Gammaproteobacteria > Carsonella)
Projected from a reference pathway through KEGG orthologs, so not all of it need apply to this organism.

[Reaction sequence 1 (genes listed for only part of it)]
1. Pyruvate => (R)-2-Methylmalate. Reaction R07399. No gene is listed for this step.
2. (R)-2-Methylmalate <=> 2-Methylmaleate. (R)-2-Methylmalate <=> 2-Methylmaleate + H2O (R03896, EC 4.2.1.35). Catalysed by 3-isopropylmalate/(R)-2-methylmalate dehydratase large subunit: leuC (A357_097); 3-isopropylmalate/(R)-2-methylmalate dehydratase small subunit: leuD (A357_098).
3. 2-Methylmaleate <=> D-erythro-3-Methylmalate. 2-Methylmaleate + H2O <=> D-erythro-3-Methylmalate (R03898, EC 4.2.1.35). Catalysed by 3-isopropylmalate/(R)-2-methylmalate dehydratase large subunit: leuC; 3-isopropylmalate/(R)-2-methylmalate dehydratase small subunit: leuD.
4. D-erythro-3-Methylmalate <=> 2-Oxobutanoate. 2-Oxobutanoate + CO2 + NADH + H+ <=> D-erythro-3-Methylmalate + NAD+ (R00994, EC 1.1.1.85). Catalysed by 3-isopropylmalate dehydrogenase: leuB (A357_099).

[Further reactions]
- Pyruvate => (S)-2-Acetolactate. (S)-2-Acetolactate + CO2 <=> 2 Pyruvate (R00226, EC 2.2.1.6). Catalysed by acetolactate synthase I/II/III large subunit: ilvI (A357_0155).
- Itaconate <=> Itaconyl-CoA. ATP + Itaconate + CoA <=> ADP + Orthophosphate + Itaconyl-CoA (R02404, EC 6.2.1.5). Catalysed by succinyl-CoA synthetase alpha subunit: sucD (A357_0118); succinyl-CoA synthetase beta subunit: sucC (A357_0119).

Name of this pathway: C5-Branched dibasic acid metabolism - Candidatus Carsonella ruddii PC
KEGG pathway crv00660
Class: Metabolism > Carbohydrate metabolism
